Cholesterol degradation in an organism or community that the file does not name
Subsystem of P1_G3 (Mvgnu/glyclact), a genome-scale metabolic model of an organism or community that the file does not name. It holds 29 reactions and 3 genes.
The model file names no subsystems; reactions are grouped by the subsystem or pathway that their identifiers have in BiGG, VMH, KEGG or MetaCyc, so a group may be only a fragment of its pathway.

- Chsterol c + NAD+ → Cholest-4-en-3-one + H+ + NADH in the cytosol. MNXR19104, encoded by IHANNKHC_04614.
- Cholest-4-en-3-one + NADH + O2 → H+ + H2O + 26-Hydroxycholest-4-en-3-one + NAD+ in the cytosol. MNXR19061, no gene assigned.
- 26-Hydroxycholest-4-en-3-one + NAD+ → H+ + NADH + 26-Oxocholest-4-en-3-one in the cytosol. CYP2, no gene assigned.
- H+ + NADH + O2 + 26-Oxocholest-4-en-3-one → 26-Carboxycholest-4-en-3-one + H2O + NAD+ in the cytosol. CYP3, no gene assigned.
- ATP + 26-Carboxycholest-4-en-3-one + CoA + 3 H+ → ADP + CoA-cholest-4-en-3-one C8 side chain + Phosphate in the cytosol. MNXR86378, no gene assigned.
- CoA-cholest-4-en-3-one C8 side chain + FAD → CoA-24-ene-cholest-4-en-3-one C8 side chain + FADH2 in the cytosol. MNXR87732, no gene assigned.
- CoA-24-ene-cholest-4-en-3-one C8 side chain + H2O ⇌ CoA-24-hydroxy-cholest-4-en-3-one C8 side chain in the cytosol. ECHA191, no gene assigned.
- CoA-24-hydroxy-cholest-4-en-3-one C8 side chain + NAD+ → H+ + NADH + CoA-24-one-cholest-4-en-3-one C8 side chain in the cytosol. FADB2, no gene assigned.
- CoA + CoA-24-one-cholest-4-en-3-one C8 side chain → CoA-cholest-4-en-3-one C5 side chain + Propanoyl-CoA in the cytosol. MNXR76950, no gene assigned.
- CoA-cholest-4-en-3-one C5 side chain + FAD → CoA-22-ene-cholest-4-en-3-one C5 side chain + FADH2 in the cytosol. MNXR87732, no gene assigned.
- CoA-22-ene-cholest-4-en-3-one C5 side chain + H2O ⇌ CoA-22-hydroxy-cholest-4-en-3-one C5 side chain in the cytosol. ECHA192, no gene assigned.
- CoA-22-hydroxy-cholest-4-en-3-one C5 side chain + NAD+ → H+ + NADH + CoA-22-one-cholest-4-en-3-one C5 side chain in the cytosol. FADB3, no gene assigned.
- CoA + CoA-22-one-cholest-4-en-3-one C5 side chain → Acetyl-CoA + CoA-cholest-4-en-3-one C3 side chain in the cytosol. MNXR22325, no gene assigned.
- CoA-cholest-4-en-3-one C3 side chain + FAD + H+ → CoA-20-ene-cholest-4-en-3-one C5 side chain + FADH2 in the cytosol. MNXR87738, no gene assigned.
- CoA-20-ene-cholest-4-en-3-one C5 side chain + H2O ⇌ CoA-20-hydroxy-cholest-4-en-3-one C5 side chain in the cytosol. ECHA193, no gene assigned.
- CoA-20-hydroxy-cholest-4-en-3-one C5 side chain → Androst-4-ene-3,17-dione + 4 H+ + Propanoyl-CoA in the cytosol. MNXR76960, no gene assigned.
- Androst-4-ene-3,17-dione + NAD+ → Androsta-1,4-diene-3,17-dione + H+ + NADH in the cytosol. MNXR85993, no gene assigned.
- Androsta-1,4-diene-3,17-dione + H+ + NADH + O2 → 9alpha-Hydroxyandrosta-1,4-diene-3,17-dione + H2O + NAD+ in the cytosol. R09860, no gene assigned.
- 9alpha-Hydroxyandrosta-1,4-diene-3,17-dione → Secophenol in the cytosol. MNXR19078, no gene assigned.
- Secophenol + Reduced FMN + O2 → 3,4-Dihydroxy-9,10-secoandrosta-1,3,5(10)-triene-9,17-dione + FMN C17H19N4O9P + H2O in the cytosol. MNXR75761, encoded by IHANNKHC_04029.
- 3,4-Dihydroxy-9,10-secoandrosta-1,3,5(10)-triene-9,17-dione + O2 → 9,10-disecoandrosta-1(10),2-dien-4-oate in the cytosol. R04597, encoded by IHANNKHC_03872.
- 9,10-disecoandrosta-1(10),2-dien-4-oate + H2O → (2Z,4Z)-2-Hydroxyhexa-2,4-dienoic acid + 3-[(3aS,4S,7aS)-7a-Methyl-1,5-dioxo-octahydro-1H-inden-4-yl]propanoic acid in the cytosol. MNXR76953, no gene assigned.
- H2O + (2Z,4Z)-2-Hydroxyhexa-2,4-dienoic acid → 4-Hydroxy-2-oxohexanoic acid + H+ in the cytosol. R09960, no gene assigned.
- H+ + 3-[(3aS,4S,7aS)-7a-Methyl-1,5-dioxo-octahydro-1H-inden-4-yl]propanoic acid + NADH → 3-[(3aS,4S,7aS)-7a-Methyl-1-hydroxy-5-oxo-octahydro-1H-inden-4-yl]propanoic acid + NAD+ in the cytosol. HIPA, no gene assigned.
- 3-[(3aS,4S,7aS)-7a-Methyl-1-hydroxy-5-oxo-octahydro-1H-inden-4-yl]propanoic acid + ATP + CoA + 3 H+ → 5-hydroxy-3-[(3aS,4S,5R,7aS)-7a-methyl-1,5-dioxo-octahydro-1H-inden-4-yl]propanoyl-CoA + AMP + Diphosphate in the cytosol. IPDAB, no gene assigned.
- 5-hydroxy-3-[(3aS,4S,5R,7aS)-7a-methyl-1,5-dioxo-octahydro-1H-inden-4-yl]propanoyl-CoA + FAD → FADH2 + (2E)-3-[(3aS,4S,5R,7aS)-5-hydroxy-7a-methyl-1-oxo-octahydro-1H-inden-4-yl]prop-2-enoyl-CoA in the cytosol. MNXR87739, no gene assigned.
- H2O + (2E)-3-[(3aS,4S,5R,7aS)-5-hydroxy-7a-methyl-1-oxo-octahydro-1H-inden-4-yl]prop-2-enoyl-CoA → 3-[(3aS,4S,5R,7aS)-5-hydroxy-7a-methyl-1-oxo-octahydro-1H-inden-4-yl]-3-hydroxypropanoyl-CoA in the cytosol. MNXR84970, no gene assigned.
- 3-[(3aS,4S,5R,7aS)-5-hydroxy-7a-methyl-1-oxo-octahydro-1H-inden-4-yl]-3-hydroxypropanoyl-CoA + NAD+ → H+ + 3-[(3aS,4S,5R,7aS)-5-hydroxy-7a-methyl-1-oxo-octahydro-1H-inden-4-yl]-3-oxopropanoyl-CoA + NADH in the cytosol. MNXR22345, no gene assigned.
- H2O + 3-[(3aS,4S,5R,7aS)-5-hydroxy-7a-methyl-1-oxo-octahydro-1H-inden-4-yl]-3-oxopropanoyl-CoA → Acetyl-CoA + 3-[(3aS,4S,5R,7aS)-5-hydroxy-7a-methyl-1-oxo-octahydro-1H-indene-4-carboxylate in the cytosol. HIAA, no gene assigned.

Genes: IHANNKHC_04614, IHANNKHC_04029, IHANNKHC_03872